One subsystem of NT5022 (franciscozorrilla/melanie_screen_GEMs), a genome-scale metabolic model of an organism or community that the file does not name: 3 reactions and 3 genes.
The model file names no subsystems; reactions are grouped by the subsystem or pathway that their identifiers have in BiGG, VMH, KEGG or MetaCyc, so a group may be only a fragment of its pathway.

- H2O + Diphosphate => H+ + 2 Phosphate in the cytosol. Inorganic diphosphatase (EC 3.6.1.1), encoded by NZ_CP028341_1_1439 or NZ_CP028341_1_1600.
- H2O + Inorganic triphosphate => H+ + Phosphate + Diphosphate in the cytosol. Inorganic triphosphatase (EC 3.6.1.25), encoded by NZ_CP028341_1_1439.
- CO2 + H2O + Phosphoenolpyruvate => H+ + Oxaloacetate + Phosphate in the cytosol. Phosphoenolpyruvate carboxylase (EC 4.1.1.31), encoded by NZ_CP028341_1_24.

Genes: NZ_CP028341_1_1439, NZ_CP028341_1_1600, NZ_CP028341_1_24

Subsystem: Anaplerotic Reactions